Thiamine metabolism in Synechocystis sp. PCC 6803
Subsystem of ModelinRefCondition (SystemsBioinformatics/cbmpy), a genome-scale metabolic model of Synechocystis sp. PCC 6803. It holds 6 reactions and 5 genes.

1. thiamine kinase (TMK), EC 2.7.1.89
   ATP + Thiamin => ADP + H+ + Thiamin monophosphate  (cytosol)

2. thiamine-phosphate kinase (TMPKr), EC 2.7.4.16
   ATP + Thiamin monophosphate <=> ADP + Thiamine diphosphate  (cytosol)
   Genes: slr1787

3. thiazole phosphate synthesis (THZPSN)
   ATP + L-Cysteine + 1-deoxy-D-xylulose 5-phosphate + L-Tyrosine => H+ + CO2 + H2O + Diphosphate + AMP + L-Alanine + 4-Hydroxy-benzyl alcohol + 4-Methyl-5-(2-phosphoethyl)-thiazole  (cytosol)
   Genes: slr0633 or ssr0102

4. thiamine-phosphate diphosphorylase (TMPPP), EC 2.5.1.3
   H+ + 4-Methyl-5-(2-phosphoethyl)-thiazole + 2-Methyl-4-amino-5-hydroxymethylpyrimidine diphosphate => Diphosphate + Thiamin monophosphate  (cytosol)
   Genes: sll0635

5. thiazole synthesis from xylulose (THZSN)
   Oxidized ferredoxin + L-Cysteine + L-Tyrosine + 1-deoxy-D-xylulose => H+ + CO2 + H2O + Pyruvate + Ammonium + Reduced ferredoxin + 4-Hydroxy-benzyl alcohol + 4-Methyl-5-(2-hydroxyethyl)-thiazole  (cytosol)
   Genes: slr0633 or ssr0102

6. 4-amino-5-hydroxymethyl-2-methylpyrimidine synthetase (AHMMPS)
   2 H+ + 5-amino-1-(5-phospho-D-ribosyl)imidazole => Phosphate + 4-Amino-5-hydroxymethyl-2-methylpyrimidine + Glycolaldehyde  (cytosol)
   Genes: slr0118

Genes: slr0633, ssr0102, slr1787, slr0118, sll0635